Biosynthesis of amino acids - Aeromonas hydrophila ML09-119
KEGG pathway ahy01230
Organism: Aeromonas hydrophila ML09-119 (Prokaryotes > Bacteria > other Gammaproteobacteria > Aeromonas)
Projected from a reference pathway through KEGG orthologs, so not all of it need apply to this organism.
Class: Pathway map

Valine/isoleucine biosynthesis, pyruvate => valine / 2-oxobutanoate => isoleucine (module M00019, complete in this genome):
Step 1: Pyruvate => (S)-2-Acetolactate. (S)-2-Acetolactate + CO2 <=> 2 Pyruvate (R00226, EC 2.2.1.6). Catalysed by acetolactate synthase I/II/III large subunit: AHML_04500, AHML_06005, AHML_21930; acetolactate synthase I/III small subunit: ilvH (AHML_04505); acetolactate synthase II small subunit: AHML_21925.
Step 2: (S)-2-Acetolactate <=> 3-Hydroxy-3-methyl-2-oxobutanoic acid (R05071, EC 1.1.1.86). Catalysed by ketol-acid reductoisomerase: AHML_00790.
Step 3: 3-Hydroxy-3-methyl-2-oxobutanoic acid => (R)-2,3-Dihydroxy-3-methylbutanoate. (R)-2,3-Dihydroxy-3-methylbutanoate + NADP+ <=> 3-Hydroxy-3-methyl-2-oxobutanoic acid + NADPH + H+ (R04440, EC 1.1.1.86). Catalysed by ketol-acid reductoisomerase: AHML_00790.
- Alternative to steps 2-3: (S)-2-Acetolactate => (R)-2,3-Dihydroxy-3-methylbutanoate. (R)-2,3-Dihydroxy-3-methylbutanoate + NADP+ <=> (S)-2-Acetolactate + NADPH + H+ (R04439, EC 1.1.1.86). Catalysed by ketol-acid reductoisomerase: AHML_00790.
Step 4: (R)-2,3-Dihydroxy-3-methylbutanoate => 3-Methyl-2-oxobutanoic acid. (R)-2,3-Dihydroxy-3-methylbutanoate <=> 3-Methyl-2-oxobutanoic acid + H2O (R04441, EC 4.2.1.9). Catalysed by dihydroxy-acid dehydratase: AHML_21915.
Step 5: 3-Methyl-2-oxobutanoic acid <=> L-Valine. L-Valine + 2-Oxoglutarate <=> 3-Methyl-2-oxobutanoic acid + L-Glutamate (R01214, EC 2.6.1.42). Catalysed by branched-chain amino acid aminotransferase: AHML_21920.
Step 6: New starting compound: 2-Oxobutanoate => (S)-2-Aceto-2-hydroxybutanoate. Pyruvate + 2-Oxobutanoate <=> (S)-2-Aceto-2-hydroxybutanoate + CO2 (R08648, EC 2.2.1.6). Catalysed by acetolactate synthase I/II/III large subunit: AHML_04500, AHML_06005, AHML_21930; acetolactate synthase I/III small subunit: ilvH; acetolactate synthase II small subunit: AHML_21925.
Step 7: (S)-2-Aceto-2-hydroxybutanoate <=> (R)-3-Hydroxy-3-methyl-2-oxopentanoate (R05069, EC 1.1.1.86). Catalysed by ketol-acid reductoisomerase: AHML_00790.
Step 8: (R)-3-Hydroxy-3-methyl-2-oxopentanoate => (R)-2,3-Dihydroxy-3-methylpentanoate. (R)-2,3-Dihydroxy-3-methylpentanoate + NADP+ <=> (R)-3-Hydroxy-3-methyl-2-oxopentanoate + NADPH + H+ (R05068, EC 1.1.1.86). Catalysed by ketol-acid reductoisomerase: AHML_00790.
Step 9: (R)-2,3-Dihydroxy-3-methylpentanoate => (S)-3-Methyl-2-oxopentanoic acid. (R)-2,3-Dihydroxy-3-methylpentanoate <=> (S)-3-Methyl-2-oxopentanoic acid + H2O (R05070, EC 4.2.1.9). Catalysed by dihydroxy-acid dehydratase: AHML_21915.
Step 10: (S)-3-Methyl-2-oxopentanoic acid <=> L-Isoleucine. L-Isoleucine + 2-Oxoglutarate <=> (S)-3-Methyl-2-oxopentanoic acid + L-Glutamate (R02199, EC 2.6.1.42). Catalysed by branched-chain amino acid aminotransferase: AHML_21920.

Lysine biosynthesis, succinyl-DAP pathway, aspartate => lysine (module M00016, complete in this genome):
Step 1: L-Aspartate => 4-Phospho-L-aspartate. ATP + L-Aspartate <=> ADP + 4-Phospho-L-aspartate (R00480, EC 2.7.2.4). Catalysed by aspartate kinase: AHML_13660, AHML_19725; bifunctional aspartokinase / homoserine dehydrogenase 1: thrA (AHML_16290); bifunctional aspartokinase / homoserine dehydrogenase 2: metL (AHML_03020).
Step 2: 4-Phospho-L-aspartate => L-Aspartate 4-semialdehyde. L-Aspartate 4-semialdehyde + Orthophosphate + NADP+ <=> 4-Phospho-L-aspartate + NADPH + H+ (R02291, EC 1.2.1.11). Catalysed by aspartate-semialdehyde dehydrogenase: AHML_10505, AHML_14215.
Step 3: L-Aspartate 4-semialdehyde => (2S,4S)-4-Hydroxy-2,3,4,5-tetrahydrodipicolinate. L-Aspartate 4-semialdehyde + Pyruvate <=> (2S,4S)-4-Hydroxy-2,3,4,5-tetrahydrodipicolinate + H2O (R10147, EC 4.3.3.7). Catalysed by 4-hydroxy-tetrahydrodipicolinate synthase: AHML_04540, AHML_14945, AHML_20185.
Step 4: (2S,4S)-4-Hydroxy-2,3,4,5-tetrahydrodipicolinate => 2,3,4,5-Tetrahydrodipicolinate. 2,3,4,5-Tetrahydrodipicolinate + NAD+ + H2O <=> (2S,4S)-4-Hydroxy-2,3,4,5-tetrahydrodipicolinate + NADH + H+ (R04198, EC 1.17.1.8). Catalysed by 4-hydroxy-tetrahydrodipicolinate reductase: AHML_14465. Alternatively: 2,3,4,5-Tetrahydrodipicolinate + NADP+ + H2O <=> (2S,4S)-4-Hydroxy-2,3,4,5-tetrahydrodipicolinate + NADPH + H+ (R04199, EC 1.17.1.8). Catalysed by 4-hydroxy-tetrahydrodipicolinate reductase: AHML_14465.
Step 5: 2,3,4,5-Tetrahydrodipicolinate => N-Succinyl-2-L-amino-6-oxoheptanedioate. Succinyl-CoA + 2,3,4,5-Tetrahydrodipicolinate + H2O <=> CoA + N-Succinyl-2-L-amino-6-oxoheptanedioate (R04365, EC 2.3.1.117). Catalysed by 2,3,4,5-tetrahydropyridine-2,6-dicarboxylate N-succinyltransferase: dapD (AHML_06235).
Step 6: N-Succinyl-2-L-amino-6-oxoheptanedioate => N-Succinyl-LL-2,6-diaminoheptanedioate. N-Succinyl-LL-2,6-diaminoheptanedioate + 2-Oxoglutarate <=> N-Succinyl-2-L-amino-6-oxoheptanedioate + L-Glutamate (R04475, EC 2.6.1.17). Catalysed by acetylornithine/N-succinyldiaminopimelate aminotransferase: argD (AHML_17050).
Step 7: N-Succinyl-LL-2,6-diaminoheptanedioate => LL-2,6-Diaminoheptanedioate. N-Succinyl-LL-2,6-diaminoheptanedioate + H2O <=> Succinate + LL-2,6-Diaminoheptanedioate (R02734, EC 3.5.1.18). Catalysed by succinyl-diaminopimelate desuccinylase: AHML_08215.
Step 8: LL-2,6-Diaminoheptanedioate <=> meso-2,6-Diaminoheptanedioate (R02735, EC 5.1.1.7). Catalysed by diaminopimelate epimerase: dapF (AHML_02440).
Step 9: meso-2,6-Diaminoheptanedioate => L-Lysine. meso-2,6-Diaminoheptanedioate <=> L-Lysine + CO2 (R00451, EC 4.1.1.20). Catalysed by diaminopimelate decarboxylase: AHML_02435.

Methionine biosynthesis, aspartate => homoserine => methionine (module M00017, complete in this genome):
Step 1: L-Aspartate => 4-Phospho-L-aspartate. Reaction R00480 (AHML_13660, AHML_19725, thrA, metL), as in step 1 of module M00016.
Step 2: 4-Phospho-L-aspartate => L-Aspartate 4-semialdehyde. Reaction R02291 (AHML_10505, AHML_14215), as in step 2 of module M00016.
Step 3: L-Aspartate 4-semialdehyde => L-Homoserine. L-Homoserine + NAD+ <=> L-Aspartate 4-semialdehyde + NADH + H+ (R01773, EC 1.1.1.3). Catalysed by bifunctional aspartokinase / homoserine dehydrogenase 1: thrA; bifunctional aspartokinase / homoserine dehydrogenase 2: metL. Alternatively: L-Homoserine + NADP+ <=> L-Aspartate 4-semialdehyde + NADPH + H+ (R01775, EC 1.1.1.3). Catalysed by bifunctional aspartokinase / homoserine dehydrogenase 1: thrA; bifunctional aspartokinase / homoserine dehydrogenase 2: metL.
Step 4: L-Homoserine => O-Succinyl-L-homoserine. Succinyl-CoA + L-Homoserine <=> CoA + O-Succinyl-L-homoserine (R01777, EC 2.3.1.46). Catalysed by homoserine O-succinyltransferase/O-acetyltransferase: AHML_02520.
Step 5: O-Succinyl-L-homoserine => L-Cystathionine. O-Succinyl-L-homoserine + L-Cysteine <=> L-Cystathionine + Succinate (R03260, EC 2.5.1.48). Catalysed by cystathionine gamma-synthase: AHML_03015.
Step 6: From the product of step 3: L-Homoserine => O-Phospho-L-homoserine. ATP + L-Homoserine <=> ADP + O-Phospho-L-homoserine (R01771, EC 2.7.1.39). Catalysed by homoserine kinase: AHML_16285.
Step 7: O-Phospho-L-homoserine => L-Cystathionine. Reaction R13363. No gene is listed for this step.
Step 8: L-Cystathionine => L-Homocysteine. L-Cystathionine + H2O <=> L-Homocysteine + Ammonia + Pyruvate (R01286, EC 4.4.1.13). Catalysed by cysteine-S-conjugate beta-lyase: AHML_07730, AHML_16740.
Step 9: L-Homocysteine => L-Methionine. 5-Methyltetrahydrofolate + L-Homocysteine <=> Tetrahydrofolate + L-Methionine (R00946, EC 2.1.1.13). Catalysed by 5-methyltetrahydrofolate--homocysteine methyltransferase: metH (AHML_02230). Alternatively: 5-Methyltetrahydropteroyltri-L-glutamate + L-Homocysteine <=> Tetrahydropteroyltri-L-glutamate + L-Methionine (R04405, EC 2.1.1.14). Catalysed by 5-methyltetrahydropteroyltriglutamate--homocysteine methyltransferase: AHML_10560.

Histidine biosynthesis, PRPP => histidine (module M00026, complete in this genome):
Step 1: 5-Phospho-alpha-D-ribose 1-diphosphate => 1-(5-Phospho-D-ribosyl)-ATP. 1-(5-Phospho-D-ribosyl)-ATP + Diphosphate <=> ATP + 5-Phospho-alpha-D-ribose 1-diphosphate (R01071, EC 2.4.2.17). Catalysed by ATP phosphoribosyltransferase: hisG (AHML_12045).
Step 2: 1-(5-Phospho-D-ribosyl)-ATP => Phosphoribosyl-AMP. 1-(5-Phospho-D-ribosyl)-ATP + H2O <=> Phosphoribosyl-AMP + Diphosphate (R04035, EC 3.6.1.31). Catalysed by phosphoribosyl-AMP cyclohydrolase / phosphoribosyl-ATP pyrophosphohydrolase: AHML_12095.
Step 3: Phosphoribosyl-AMP => 5-(5-Phospho-D-ribosylaminoformimino)-1-(5-phosphoribosyl)-imidazole-4-carboxamide. Phosphoribosyl-AMP + H2O <=> 5-(5-Phospho-D-ribosylaminoformimino)-1-(5-phosphoribosyl)-imidazole-4-carboxamide (R04037, EC 3.5.4.19). Catalysed by phosphoribosyl-AMP cyclohydrolase / phosphoribosyl-ATP pyrophosphohydrolase: AHML_12095.
Step 4: 5-(5-Phospho-D-ribosylaminoformimino)-1-(5-phosphoribosyl)-imidazole-4-carboxamide <=> N-(5'-Phospho-D-1'-ribulosylformimino)-5-amino-1-(5''-phospho-D-ribosyl)-4-imidazolecarboxamide (R04640, EC 5.3.1.16). Catalysed by phosphoribosylformimino-5-aminoimidazole carboxamide ribotide isomerase: AHML_12070.
Step 5: N-(5'-Phospho-D-1'-ribulosylformimino)-5-amino-1-(5''-phospho-D-ribosyl)-4-imidazolecarboxamide => D-erythro-1-(Imidazol-4-yl)glycerol 3-phosphate. N-(5'-Phospho-D-1'-ribulosylformimino)-5-amino-1-(5''-phospho-D-ribosyl)-4-imidazolecarboxamide + L-Glutamine <=> D-erythro-1-(Imidazol-4-yl)glycerol 3-phosphate + 1-(5'-Phosphoribosyl)-5-amino-4-imidazolecarboxamide + L-Glutamate (R04558, EC 4.3.2.10). Catalysed by imidazole glycerol-phosphate synthase subunit HisF: AHML_12090; imidazole glycerol-phosphate synthase subunit HisH: hisH (AHML_12065).
Step 6: D-erythro-1-(Imidazol-4-yl)glycerol 3-phosphate => 3-(Imidazol-4-yl)-2-oxopropyl phosphate. D-erythro-1-(Imidazol-4-yl)glycerol 3-phosphate <=> 3-(Imidazol-4-yl)-2-oxopropyl phosphate + H2O (R03457, EC 4.2.1.19). Catalysed by imidazoleglycerol-phosphate dehydratase / histidinol-phosphatase: AHML_12060.
Step 7: 3-(Imidazol-4-yl)-2-oxopropyl phosphate => L-Histidinol phosphate. L-Histidinol phosphate + 2-Oxoglutarate <=> 3-(Imidazol-4-yl)-2-oxopropyl phosphate + L-Glutamate (R03243, EC 2.6.1.9). Catalysed by histidinol-phosphate aminotransferase: AHML_12055.
Step 8: L-Histidinol phosphate => L-Histidinol. L-Histidinol phosphate + H2O <=> L-Histidinol + Orthophosphate (R03013, EC 3.1.3.15). Catalysed by imidazoleglycerol-phosphate dehydratase / histidinol-phosphatase: AHML_12060.
Step 9: L-Histidinol => L-Histidinal. L-Histidinol + NAD+ <=> L-Histidinal + NADH + H+ (R03012, EC 1.1.1.23). Catalysed by histidinol dehydrogenase: AHML_12050.
Step 10: L-Histidinal => L-Histidine. L-Histidinal + H2O + NAD+ <=> L-Histidine + NADH + H+ (R01163, EC 1.1.1.23). Catalysed by histidinol dehydrogenase: AHML_12050.

Shikimate pathway, phosphoenolpyruvate + erythrose-4P => chorismate (module M00022, complete in this genome):
Step 1: Phosphoenolpyruvate + D-Erythrose 4-phosphate => 2-Dehydro-3-deoxy-D-arabino-heptonate 7-phosphate. Phosphoenolpyruvate + D-Erythrose 4-phosphate + H2O <=> 2-Dehydro-3-deoxy-D-arabino-heptonate 7-phosphate + Orthophosphate (R01826, EC 2.5.1.54). Catalysed by 3-deoxy-7-phosphoheptulonate synthase: AHML_09090, AHML_13045, AHML_14500, AHML_16155.
Step 2: 2-Dehydro-3-deoxy-D-arabino-heptonate 7-phosphate => 3-Dehydroquinate. 2-Dehydro-3-deoxy-D-arabino-heptonate 7-phosphate <=> 3-Dehydroquinate + Orthophosphate (R03083, EC 4.2.3.4). Catalysed by 3-dehydroquinate synthase: aroB (AHML_17090).
Step 3: 3-Dehydroquinate => 3-Dehydroshikimate. 3-Dehydroquinate <=> 3-Dehydroshikimate + H2O (R03084, EC 4.2.1.10). Catalysed by 3-dehydroquinate dehydratase II: AHML_17880.
Step 4: 3-Dehydroshikimate => Shikimate. Shikimate + NADP+ <=> 3-Dehydroshikimate + NADPH + H+ (R02413, EC 1.1.1.25). Catalysed by shikimate dehydrogenase: aroE (AHML_01305).
Step 5: Shikimate => Shikimate 3-phosphate. ATP + Shikimate <=> ADP + Shikimate 3-phosphate (R02412, EC 2.7.1.71). Catalysed by shikimate kinase: aroK (AHML_17095).
Step 6: Shikimate 3-phosphate => 5-O-(1-Carboxyvinyl)-3-phosphoshikimate. Phosphoenolpyruvate + Shikimate 3-phosphate <=> Orthophosphate + 5-O-(1-Carboxyvinyl)-3-phosphoshikimate (R03460, EC 2.5.1.19). Catalysed by 3-phosphoshikimate 1-carboxyvinyltransferase: AHML_13050.
Step 7: 5-O-(1-Carboxyvinyl)-3-phosphoshikimate => Chorismate. 5-O-(1-Carboxyvinyl)-3-phosphoshikimate <=> Chorismate + Orthophosphate (R01714, EC 4.2.3.5). Catalysed by chorismate synthase: AHML_11150.

Tryptophan biosynthesis, chorismate => tryptophan (module M00023, complete in this genome):
Step 1: Chorismate => Anthranilate. Chorismate + Ammonia <=> Anthranilate + Pyruvate + H2O (R00985, EC 4.1.3.27). Catalysed by anthranilate synthase component I: AHML_15655; anthranilate synthase component II: AHML_15660. Alternatively: Chorismate + L-Glutamine <=> Anthranilate + Pyruvate + L-Glutamate (R00986, EC 4.1.3.27). Catalysed by anthranilate synthase component I: AHML_15655; anthranilate synthase component II: AHML_15660.
Step 2: Anthranilate => N-(5-Phospho-D-ribosyl)anthranilate. N-(5-Phospho-D-ribosyl)anthranilate + Diphosphate <=> Anthranilate + 5-Phospho-alpha-D-ribose 1-diphosphate (R01073, EC 2.4.2.18). Catalysed by anthranilate phosphoribosyltransferase: trpD (AHML_15665).
Step 3: N-(5-Phospho-D-ribosyl)anthranilate <=> 1-(2-Carboxyphenylamino)-1-deoxy-D-ribulose 5-phosphate (R03509, EC 5.3.1.24). Catalysed by indole-3-glycerol phosphate synthase / phosphoribosylanthranilate isomerase: AHML_15670.
Step 4: 1-(2-Carboxyphenylamino)-1-deoxy-D-ribulose 5-phosphate => Indoleglycerol phosphate. 1-(2-Carboxyphenylamino)-1-deoxy-D-ribulose 5-phosphate <=> Indoleglycerol phosphate + CO2 + H2O (R03508, EC 4.1.1.48). Catalysed by indole-3-glycerol phosphate synthase / phosphoribosylanthranilate isomerase: AHML_15670.
Step 5: Indoleglycerol phosphate => L-Tryptophan. L-Serine + Indoleglycerol phosphate <=> L-Tryptophan + D-Glyceraldehyde 3-phosphate + H2O (R02722, EC 4.2.1.20). Catalysed by tryptophan synthase alpha chain: trpA (AHML_15680); tryptophan synthase beta chain: AHML_15675.

Glycolysis, core module involving three-carbon compounds (module M00002, complete in this genome):
Step 1: Glycerone phosphate <=> D-Glyceraldehyde 3-phosphate. D-Glyceraldehyde 3-phosphate <=> Glycerone phosphate (R01015, EC 5.3.1.1). Catalysed by triosephosphate isomerase (TIM): tpiA (AHML_11020), AHML_17680.
Step 2: D-Glyceraldehyde 3-phosphate <=> 3-Phospho-D-glyceroyl phosphate. D-Glyceraldehyde 3-phosphate + Orthophosphate + NAD+ <=> 3-Phospho-D-glyceroyl phosphate + NADH + H+ (R01061, EC 1.2.1.12). Catalysed by glyceraldehyde 3-phosphate dehydrogenase (phosphorylating): AHML_17960, AHML_19130.
Step 3: 3-Phospho-D-glyceroyl phosphate <=> 3-Phospho-D-glycerate. ATP + 3-Phospho-D-glycerate <=> ADP + 3-Phospho-D-glyceroyl phosphate (R01512, EC 2.7.2.3). Catalysed by phosphoglycerate kinase: pgk (AHML_03985).
Step 4: 3-Phospho-D-glycerate <=> 2-Phospho-D-glycerate. 2-Phospho-D-glycerate <=> 3-Phospho-D-glycerate (R01518, EC 5.4.2.12). Catalysed by 2,3-bisphosphoglycerate-independent phosphoglycerate mutase: AHML_01445.
Step 5: 2-Phospho-D-glycerate <=> Phosphoenolpyruvate. 2-Phospho-D-glycerate <=> Phosphoenolpyruvate + H2O (R00658, EC 4.2.1.11). Catalysed by enolase 1/2/3: AHML_04185.
Step 6: Phosphoenolpyruvate => Pyruvate. ATP + Pyruvate <=> ADP + Phosphoenolpyruvate (R00200, EC 2.7.1.40). Catalysed by pyruvate kinase: AHML_00125, AHML_07320, AHML_16460.

Ornithine biosynthesis, glutamate => ornithine (module M00028, complete in this genome):
Step 1: L-Glutamate => N-Acetyl-L-glutamate. Acetyl-CoA + L-Glutamate <=> CoA + N-Acetyl-L-glutamate (R00259, EC 2.3.1.1). Catalysed by amino-acid N-acetyltransferase: AHML_13655.
Step 2: N-Acetyl-L-glutamate => N-Acetyl-L-glutamate 5-phosphate. ATP + N-Acetyl-L-glutamate <=> ADP + N-Acetyl-L-glutamate 5-phosphate (R02649, EC 2.7.2.8). Catalysed by acetylglutamate kinase: AHML_03045.
Step 3: N-Acetyl-L-glutamate 5-phosphate => N-Acetyl-L-glutamate 5-semialdehyde. N-Acetyl-L-glutamate 5-semialdehyde + Orthophosphate + NADP+ <=> N-Acetyl-L-glutamate 5-phosphate + NADPH + H+ (R03443, EC 1.2.1.38). Catalysed by N-acetyl-gamma-glutamyl-phosphate reductase: argC (AHML_03040).
Step 4: N-Acetyl-L-glutamate 5-semialdehyde => N-Acetylornithine. N-Acetylornithine + 2-Oxoglutarate <=> N-Acetyl-L-glutamate 5-semialdehyde + L-Glutamate (R02283, EC 2.6.1.11). Catalysed by acetylornithine/N-succinyldiaminopimelate aminotransferase: argD.
Step 5: N-Acetylornithine => L-Ornithine. N-Acetylornithine + H2O <=> Acetate + L-Ornithine (R00669, EC 3.5.1.16). Catalysed by acetylornithine deacetylase: AHML_03035.

Pentose phosphate pathway, non-oxidative phase, fructose-6P => ribose-5P (module M00007, complete in this genome):
Step 1: D-Fructose 6-phosphate + D-Glyceraldehyde 3-phosphate <=> D-Erythrose 4-phosphate + D-Xylulose 5-phosphate (R01067, EC 2.2.1.1). Catalysed by transketolase: AHML_16815.
Step 2: D-Erythrose 4-phosphate + D-Fructose 6-phosphate <=> Sedoheptulose 7-phosphate + D-Glyceraldehyde 3-phosphate. Sedoheptulose 7-phosphate + D-Glyceraldehyde 3-phosphate <=> D-Erythrose 4-phosphate + D-Fructose 6-phosphate (R08575, EC 2.2.1.2). Catalysed by transaldolase: AHML_16890.
Step 3: Sedoheptulose 7-phosphate + D-Glyceraldehyde 3-phosphate <=> D-Ribose 5-phosphate + D-Xylulose 5-phosphate (R01641, EC 2.2.1.1). Catalysed by transketolase: AHML_16815.
Step 4: D-Xylulose 5-phosphate <=> D-Ribulose 5-phosphate. D-Ribulose 5-phosphate <=> D-Xylulose 5-phosphate (R01529, EC 5.1.3.1). Catalysed by ribulose-phosphate 3-epimerase: AHML_17075.
Step 5: D-Ribulose 5-phosphate <=> D-Ribose 5-phosphate. D-Ribose 5-phosphate <=> D-Ribulose 5-phosphate (R01056, EC 5.3.1.6). Catalysed by ribose 5-phosphate isomerase A: AHML_14480.

Citrate cycle, first carbon oxidation, oxaloacetate => 2-oxoglutarate (module M00010, complete in this genome):
Step 1: Oxaloacetate + Acetyl-CoA => Citrate. Citrate + CoA <=> Acetyl-CoA + H2O + Oxaloacetate (R00351, EC 2.3.3.1, 2.3.3.5). Catalysed by citrate synthase: AHML_10385; 2-methylcitrate synthase: AHML_11605.
Step 2: Citrate => Isocitrate. Citrate <=> cis-Aconitate + H2O (R01325, EC 4.2.1.3). Catalysed by aconitate hydratase 2 / 2-methylisocitrate dehydratase: AHML_20430. Then: Isocitrate <=> cis-Aconitate + H2O (R01900, EC 4.2.1.3). Catalysed by aconitate hydratase 2 / 2-methylisocitrate dehydratase: AHML_20430. Alternatively: Citrate <=> Isocitrate (R01324, EC 4.2.1.3). Catalysed by aconitate hydratase 2 / 2-methylisocitrate dehydratase: AHML_20430.
Step 3: Isocitrate => 2-Oxoglutarate. Isocitrate + NADP+ <=> Oxalosuccinate + NADPH + H+ (R01899, EC 1.1.1.42). Catalysed by isocitrate dehydrogenase: AHML_07765. Then: Oxalosuccinate <=> 2-Oxoglutarate + CO2 (R00268, EC 1.1.1.42). Catalysed by isocitrate dehydrogenase: AHML_07765. Alternatively: Isocitrate + NADP+ <=> 2-Oxoglutarate + CO2 + NADPH + H+ (R00267, EC 1.1.1.42). Catalysed by isocitrate dehydrogenase: AHML_07765. Alternatively: Isocitrate + NAD+ <=> 2-Oxoglutarate + CO2 + NADH + H+ (R00709, EC 1.1.1.41). Catalysed by isocitrate dehydrogenase (NAD+): AHML_06140.

Serine biosynthesis, glycerate-3P => serine (module M00020, complete in this genome):
Step 1: 3-Phospho-D-glycerate <=> 3-Phosphonooxypyruvate. 3-Phospho-D-glycerate + NAD+ <=> 3-Phosphonooxypyruvate + NADH + H+ (R01513, EC 1.1.1.95). Catalysed by D-3-phosphoglycerate dehydrogenase / 2-oxoglutarate reductase: AHML_14490, AHML_17925.
Step 2: 3-Phosphonooxypyruvate <=> O-Phospho-L-serine. O-Phospho-L-serine + 2-Oxoglutarate <=> 3-Phosphonooxypyruvate + L-Glutamate (R04173, EC 2.6.1.52). Catalysed by phosphoserine aminotransferase: AHML_13055.
Step 3: O-Phospho-L-serine => L-Serine. O-Phospho-L-serine + H2O <=> L-Serine + Orthophosphate (R00582, EC 3.1.3.3). Catalysed by phosphoserine phosphatase: AHML_19390.

Phenylalanine biosynthesis, chorismate => phenylpyruvate => phenylalanine (module M00024, complete in this genome):
Step 1: Chorismate <=> Prephenate (R01715, EC 5.4.99.5). Catalysed by chorismate mutase / prephenate dehydratase: AHML_05850; chorismate mutase / prephenate dehydrogenase: tyrA (AHML_09095).
Step 2: Prephenate => Phenylpyruvate. Prephenate <=> Phenylpyruvate + H2O + CO2 (R01373, EC 4.2.1.51). Catalysed by chorismate mutase / prephenate dehydratase: AHML_05850.
Step 3: Phenylpyruvate => L-Phenylalanine. L-Phenylalanine + 2-Oxoglutarate <=> Phenylpyruvate + L-Glutamate (R00694, EC 2.6.1.1, 2.6.1.57, 2.6.1.9). Catalysed by aspartate aminotransferase: AHML_15015; histidinol-phosphate aminotransferase: AHML_12055; aromatic-amino-acid transaminase: AHML_03205.

Tyrosine biosynthesis, chorismate => HPP => tyrosine (module M00025, complete in this genome):
Step 1: Chorismate => Prephenate. Reaction R01715 (AHML_05850, tyrA), as in step 1 of module M00024.
Step 2: Prephenate => 3-(4-Hydroxyphenyl)pyruvate. Prephenate + NAD+ <=> 3-(4-Hydroxyphenyl)pyruvate + CO2 + NADH + H+ (R01728, EC 1.3.1.12). Catalysed by chorismate mutase / prephenate dehydrogenase: tyrA.
Step 3: 3-(4-Hydroxyphenyl)pyruvate => L-Tyrosine. L-Tyrosine + 2-Oxoglutarate <=> 3-(4-Hydroxyphenyl)pyruvate + L-Glutamate (R00734, EC 2.6.1.1, 2.6.1.57, 2.6.1.9). Catalysed by aspartate aminotransferase: AHML_15015; histidinol-phosphate aminotransferase: AHML_12055; aromatic-amino-acid transaminase: AHML_03205.

Proline biosynthesis, glutamate => proline (module M00015, complete in this genome):
Step 1: L-Glutamate => L-Glutamyl 5-phosphate. ATP + L-Glutamate <=> ADP + L-Glutamyl 5-phosphate (R00239, EC 2.7.2.11). Catalysed by glutamate 5-kinase: AHML_18250.
Step 2: L-Glutamyl 5-phosphate => L-Glutamate 5-semialdehyde. L-Glutamate 5-semialdehyde + Orthophosphate + NADP+ <=> L-Glutamyl 5-phosphate + NADPH + H+ (R03313, EC 1.2.1.41). Catalysed by glutamate-5-semialdehyde dehydrogenase: proA (AHML_18245).
Step 3: L-Glutamate 5-semialdehyde => (S)-1-Pyrroline-5-carboxylate. L-Glutamate 5-semialdehyde <=> (S)-1-Pyrroline-5-carboxylate + H2O (R03314). Non-enzymatic.
Step 4: (S)-1-Pyrroline-5-carboxylate => L-Proline. L-Proline + NADP+ <=> (S)-1-Pyrroline-5-carboxylate + NADPH + H+ (R01251, EC 1.5.1.2). Catalysed by pyrroline-5-carboxylate reductase: AHML_19285.

Arginine biosynthesis, ornithine => arginine (module M00844, complete in this genome):
Step 1: Carbamoyl phosphate + L-Ornithine => L-Citrulline. Carbamoyl phosphate + L-Ornithine <=> Orthophosphate + L-Citrulline (R01398, EC 2.1.3.3). Catalysed by ornithine carbamoyltransferase: AHML_03050, AHML_21555.
Step 2: L-Citrulline + L-Aspartate => N-(L-Arginino)succinate. ATP + L-Citrulline + L-Aspartate <=> AMP + Diphosphate + N-(L-Arginino)succinate (R01954, EC 6.3.4.5). Catalysed by argininosuccinate synthase: AHML_03055.
Step 3: N-(L-Arginino)succinate => L-Arginine + Fumarate. N-(L-Arginino)succinate <=> Fumarate + L-Arginine (R01086, EC 4.3.2.1). Catalysed by argininosuccinate lyase: AHML_03060.

Cysteine biosynthesis, serine => cysteine (module M00021, complete in this genome):
Step 1: L-Serine => O-Acetyl-L-serine. L-Serine + Acetyl-CoA <=> O-Acetyl-L-serine + CoA (R00586, EC 2.3.1.30). Catalysed by serine O-acetyltransferase: cysE (AHML_00990).
Step 2: O-Acetyl-L-serine + Hydrogen sulfide => L-Cysteine. O-Acetyl-L-serine + Hydrogen sulfide <=> L-Cysteine + Acetate (R00897, EC 2.5.1.47). Catalysed by cysteine synthase: AHML_16375.

Isoleucine biosynthesis, pyruvate => 2-oxobutanoate (module M00535, partly present):
Step 1: Pyruvate => (R)-2-Methylmalate. Reaction R07399. No gene is listed for this step.
Step 2: (R)-2-Methylmalate => 2-Methylmaleate. (R)-2-Methylmalate <=> 2-Methylmaleate + H2O (R03896, EC 4.2.1.35). Catalysed by 3-isopropylmalate/(R)-2-methylmalate dehydratase large subunit: AHML_04465; 3-isopropylmalate/(R)-2-methylmalate dehydratase small subunit: leuD (AHML_04460).
Step 3: 2-Methylmaleate => D-erythro-3-Methylmalate. 2-Methylmaleate + H2O <=> D-erythro-3-Methylmalate (R03898, EC 4.2.1.35). Catalysed by 3-isopropylmalate/(R)-2-methylmalate dehydratase large subunit: AHML_04465; 3-isopropylmalate/(R)-2-methylmalate dehydratase small subunit: leuD.
Step 4: D-erythro-3-Methylmalate => 2-Oxobutanoate. 2-Oxobutanoate + CO2 + NADH + H+ <=> D-erythro-3-Methylmalate + NAD+ (R00994, EC 1.1.1.85). Catalysed by 3-isopropylmalate dehydrogenase: AHML_04470.

Cysteine biosynthesis, methionine => cysteine (module M00609, partly present):
Step 1: L-Methionine => S-Adenosyl-L-methionine. Orthophosphate + Diphosphate + S-Adenosyl-L-methionine <=> ATP + L-Methionine + H2O (R00177, EC 2.5.1.6). Catalysed by S-adenosylmethionine synthetase: AHML_16820.
Step 2: S-Adenosyl-L-methionine => S-Adenosyl-L-homocysteine. Reaction R10404. No gene is listed for this step.
Step 3: S-Adenosyl-L-homocysteine => S-Ribosyl-L-homocysteine. S-Adenosyl-L-homocysteine + H2O <=> S-Ribosyl-L-homocysteine + Adenine (R00194, EC 3.2.2.9). Catalysed by adenosylhomocysteine nucleosidase: AHML_05105, AHML_09455.
Step 4: S-Ribosyl-L-homocysteine => L-Homocysteine. S-Ribosyl-L-homocysteine <=> (S)-4,5-Dihydroxypentane-2,3-dione + L-Homocysteine (R01291, EC 4.4.1.21). Catalysed by S-ribosylhomocysteine lyase: AHML_03595.
Step 5: L-Homocysteine => L-Cystathionine. Reaction R10305. No gene is listed for this step.
Step 6: L-Cystathionine => L-Cysteine. Reaction R01001. No gene is listed for this step.

Formaldehyde assimilation, ribulose monophosphate pathway (module M00345, partly present):
Step 1: D-Ribulose 5-phosphate + Formaldehyde <=> D-arabino-Hex-3-ulose 6-phosphate. Reaction R05338. No gene is listed for this step.
Step 2: D-arabino-Hex-3-ulose 6-phosphate <=> D-Fructose 6-phosphate. Reaction R05339. No gene is listed for this step.
Step 3: D-Fructose 6-phosphate <=> D-Fructose 1,6-bisphosphate. ATP + D-Fructose 6-phosphate <=> ADP + D-Fructose 1,6-bisphosphate (R00756, EC 2.7.1.11). Catalysed by 6-phosphofructokinase 1: AHML_11015.
Step 4: D-Fructose 1,6-bisphosphate <=> D-Glyceraldehyde 3-phosphate. D-Fructose 1,6-bisphosphate <=> Glycerone phosphate + D-Glyceraldehyde 3-phosphate (R01068, EC 4.1.2.13). Catalysed by fructose-bisphosphate aldolase, class II: AHML_03990.

Further reactions:
- N-Acetyl-L-citrulline => L-Citrulline. N-Acetyl-L-citrulline + H2O <=> Acetate + L-Citrulline (R09107, EC 3.5.1.16). Catalysed by acetylornithine deacetylase: AHML_03035.
- L-Threonine => 2-Oxobutanoate. L-Threonine <=> 2-Oxobutanoate + Ammonia (R00996, EC 4.3.1.19). Catalysed by threonine dehydratase: AHML_21910.
- O-Phospho-L-homoserine => L-Threonine. O-Phospho-L-homoserine + H2O <=> L-Threonine + Orthophosphate (R01466, EC 4.2.3.1). Catalysed by threonine synthase: AHML_03910, AHML_16280.
- Prephenate => L-Arogenate. Oxaloacetate + L-Arogenate <=> L-Aspartate + Prephenate (R01731, EC 2.6.1.57). Catalysed by aromatic-amino-acid transaminase: AHML_03205.
- L-Arogenate => L-Phenylalanine. L-Arogenate <=> L-Phenylalanine + H2O + CO2 (R00691, EC 4.2.1.51). Catalysed by chorismate mutase / prephenate dehydratase: AHML_05850.
- D-Ribose 5-phosphate => 5-Phospho-alpha-D-ribose 1-diphosphate. ATP + D-Ribose 5-phosphate <=> AMP + 5-Phospho-alpha-D-ribose 1-diphosphate (R01049, EC 2.7.6.1). Catalysed by ribose-phosphate pyrophosphokinase: AHML_16960.
- 3-Methyl-2-oxobutanoic acid => alpha-Isopropylmalate. alpha-Isopropylmalate + CoA <=> Acetyl-CoA + 3-Methyl-2-oxobutanoic acid + H2O (R01213, EC 2.3.3.13). Catalysed by 2-isopropylmalate synthase: AHML_04475, AHML_14450.
- alpha-Isopropylmalate => (2R,3S)-3-Isopropylmalate. (2R,3S)-3-Isopropylmalate <=> alpha-Isopropylmalate (R10170, EC 4.2.1.33). Catalysed by 3-isopropylmalate/(R)-2-methylmalate dehydratase large subunit: AHML_04465; 3-isopropylmalate/(R)-2-methylmalate dehydratase small subunit: leuD.
- (2R,3S)-3-Isopropylmalate => 4-Methyl-2-oxopentanoate. (2R,3S)-3-Isopropylmalate + NAD+ <=> 4-Methyl-2-oxopentanoate + CO2 + NADH + H+ (R10052, EC 1.1.1.85). Catalysed by 3-isopropylmalate dehydrogenase: AHML_04470.
- L-Aspartate <=> Oxaloacetate. L-Aspartate + 2-Oxoglutarate <=> Oxaloacetate + L-Glutamate (R00355, EC 2.6.1.1). Catalysed by aspartate aminotransferase: AHML_15015.
- L-Aspartate => L-Asparagine. ATP + L-Aspartate + Ammonia <=> AMP + Diphosphate + L-Asparagine (R00483, EC 6.3.1.1). Catalysed by aspartate--ammonia ligase: AHML_21440.
- L-Aspartate => L-Asparagine. ATP + L-Aspartate + L-Glutamine + H2O <=> AMP + Diphosphate + L-Asparagine + L-Glutamate (R00578, EC 6.3.5.4). Catalysed by asparagine synthase (glutamine-hydrolysing): asnB (AHML_14090).
- L-Glutamate => L-Glutamine. ATP + L-Glutamate + Ammonia <=> ADP + Orthophosphate + L-Glutamine (R00253, EC 6.3.1.2). Catalysed by glutamine synthetase: AHML_01365, AHML_21800.
- L-Glutamine => L-Glutamate. 2 L-Glutamate + NADP+ <=> L-Glutamine + 2-Oxoglutarate + NADPH + H+ (R00114, EC 1.4.1.13). Catalysed by glutamate synthase (NADPH) large chain: gltB (AHML_14355); glutamate synthase (NADPH) small chain: gltD (AHML_14360).
- Glycine <=> L-Serine. 5,10-Methylenetetrahydrofolate + Glycine + H2O <=> Tetrahydrofolate + L-Serine (R00945, EC 2.1.2.1). Catalysed by glycine hydroxymethyltransferase: glyA (AHML_17825).
- L-Serine => Pyruvate. L-Serine <=> Pyruvate + Ammonia (R00220, EC 4.3.1.17, 4.3.1.19). Catalysed by L-serine dehydratase: AHML_12350, AHML_12355; threonine dehydratase: AHML_21910.
- 2-Oxoglutarate <=> L-Glutamate. L-Alanine + 2-Oxoglutarate <=> Pyruvate + L-Glutamate (R00258, EC 2.6.1.2). Catalysed by alanine-synthesizing transaminase: AHML_13945.
- (S)-1-Pyrroline-5-carboxylate => L-Proline. L-Proline + NAD+ <=> (S)-1-Pyrroline-5-carboxylate + NADH + H+ (R01248, EC 1.5.1.2). Catalysed by pyrroline-5-carboxylate reductase: AHML_19285.
- O-Phospho-L-serine => L-Cysteine. O-Phospho-L-serine + Hydrogen sulfide <=> L-Cysteine + Orthophosphate (R07274, EC 2.5.1.47). Catalysed by cysteine synthase: AHML_16375.
- L-Phenylalanine => L-Tyrosine. Tetrahydrobiopterin + L-Phenylalanine + Oxygen <=> Dihydrobiopterin + L-Tyrosine + H2O (R01795, EC 1.14.16.1). Catalysed by phenylalanine-4-hydroxylase: phhA (AHML_10190).
- O-Acetyl-L-serine => S-Sulfo-L-cysteine. O-Acetyl-L-serine + Thiosulfate <=> S-Sulfo-L-cysteine + Acetate (R03132, EC 2.5.1.144). Catalysed by S-sulfo-L-cysteine synthase (O-acetyl-L-serine-dependent): cysM (AHML_08360).
- L-Histidinol => L-Histidine. L-Histidinol + 2 NAD+ + H2O <=> L-Histidine + 2 NADH + 2 H+ (R01158, EC 1.1.1.23). Catalysed by histidinol dehydrogenase: AHML_12050.
- L-Leucine <=> 4-Methyl-2-oxopentanoate. L-Leucine + 2-Oxoglutarate <=> 4-Methyl-2-oxopentanoate + L-Glutamate (R01090, EC 2.6.1.42). Catalysed by branched-chain amino acid aminotransferase: AHML_21920.

Modules complete in this genome:
- Valine/isoleucine biosynthesis, pyruvate => valine / 2-oxobutanoate => isoleucine (M00019)
- Serine biosynthesis, glycerate-3P => serine (M00020)
- Cysteine biosynthesis, serine => cysteine (M00021)
- Shikimate pathway, phosphoenolpyruvate + erythrose-4P => chorismate (M00022)
- Tryptophan biosynthesis, chorismate => tryptophan (M00023)
- Phenylalanine biosynthesis, chorismate => phenylpyruvate => phenylalanine (M00024)
- Tyrosine biosynthesis, chorismate => HPP => tyrosine (M00025)
- Histidine biosynthesis, PRPP => histidine (M00026)
- Ornithine biosynthesis, glutamate => ornithine (M00028)
- Citrate cycle, first carbon oxidation, oxaloacetate => 2-oxoglutarate (M00010)
- Glycolysis, core module involving three-carbon compounds (M00002)
- PRPP biosynthesis, ribose-5P => PRPP (M00005)
- Pentose phosphate pathway, non-oxidative phase, fructose-6P => ribose-5P (M00007)
- Proline biosynthesis, glutamate => proline (M00015)
- Lysine biosynthesis, succinyl-DAP pathway, aspartate => lysine (M00016)
- Methionine biosynthesis, aspartate => homoserine => methionine (M00017)
- Threonine biosynthesis, aspartate => homoserine => threonine (M00018)
- Isoleucine biosynthesis, threonine => 2-oxobutanoate => isoleucine (M00570)
- Leucine biosynthesis, 2-oxoisovalerate => 2-oxoisocaproate (M00432)
- Arginine biosynthesis, ornithine => arginine (M00844)
